A KEGG organism pathway
Organism: Methylomonas sp. UP202 (Prokaryotes > Bacteria > other Gammaproteobacteria > Methylomonas)
Projected from a reference pathway through KEGG orthologs, so not all of it need apply to this organism.
Only part of this genome's gene assignments is listed here.

Reaction sequence 1 (genes listed for only part of it):
1) Triacylglycerol => 1,2-Diacyl-sn-glycerol. Triacylglycerol + H2O <=> 1,2-Diacyl-sn-glycerol + Fatty acid (R02250, EC 3.1.1.3). Catalysed by triacylglycerol lipase: QC632_04445.
2) 1,2-Diacyl-sn-glycerol => 1-Acylglycerol. 1,2-Diacyl-sn-glycerol + H2O <=> 1-Acylglycerol + Fatty acid (R02687, EC 3.1.1.3). Catalysed by triacylglycerol lipase: QC632_04445.
3) 1-Acylglycerol => Glycerol. Reaction R01351.

Further reactions:
- 1-Acyl-sn-glycerol 3-phosphate => Phosphatidate. Phosphatidate + CoA <=> 1-Acyl-sn-glycerol 3-phosphate + Acyl-CoA (R02241, EC 2.3.1.51). Catalysed by 1-acyl-sn-glycerol-3-phosphate acyltransferase: QC632_01200.
- Acyl phosphate + sn-Glycerol 3-phosphate => 1-Acyl-sn-glycerol 3-phosphate. Acyl phosphate + sn-Glycerol 3-phosphate <=> 1-Acyl-sn-glycerol 3-phosphate + Orthophosphate (R12241, EC 2.3.1.275). Catalysed by acyl phosphate:glycerol-3-phosphate acyltransferase: plsY (QC632_21495).
- 1,2-Diacyl-sn-glycerol => Phosphatidate. ATP + 1,2-Diacyl-sn-glycerol <=> ADP + Phosphatidate (R02240, EC 2.7.1.107). Catalysed by diacylglycerol kinase (ATP): QC632_03130.
- Glycerone => Glycerone phosphate. Phosphoenolpyruvate + Glycerone <=> Pyruvate + Glycerone phosphate (R01012, EC 2.7.1.121). Catalysed by phosphoenolpyruvate---glycerone phosphotransferase subunit DhaK: dhaK (QC632_15995); phosphoenolpyruvate---glycerone phosphotransferase subunit DhaL: dhaL (QC632_16005).
- D-Glycerate => 2-Phospho-D-glycerate. D-Glycerate + ATP <=> 2-Phospho-D-glycerate + ADP (R08572, EC 2.7.1.165). Catalysed by glycerate 2-kinase: QC632_10015.
- Glycerol <=> D-Glyceraldehyde. Glycerol + NADP+ <=> D-Glyceraldehyde + NADPH + H+ (R01041, EC 1.1.1.2). Catalysed by alcohol dehydrogenase (NADP+): QC632_23065.
- Acyl-[acyl-carrier protein] => Acyl phosphate. Acyl-[acyl-carrier protein] + Orthophosphate <=> Acyl phosphate + Acyl-carrier protein (R12240, EC 2.3.1.274). Catalysed by phosphate acyltransferase: plsX (QC632_04620).

This pathway is Glycerolipid metabolism - Methylomonas sp. UP202.
KEGG pathway meup00561
Class: Metabolism > Lipid metabolism
